One subsystem of Path2Models BMID000000141849, a genome-scale metabolic model of Staphylothermus marinus (strain ATCC 43588 / DSM 3639 / F1): 15 reactions and 34 genes.
The model assigns no subsystems; reactions are grouped by the KEGG pathway of their KEGG reaction, so a group may be only a fragment of its pathway. Arrows are two-way because the pipeline did not curate directions.

reaction | equation | compartment | EC | gene rule | PMID
Acetate:CoA ligase (ADP-forming) | CoA + acetate + ATP <=> acetyl-CoA(4-) + ADP + phosphate | intracellular | 6.2.1.13 | acs or SMAR_RS06470 or MetaCyc_GHK2_451_MONOMER or MetaCyc_GHK2_1293_MONOMER | -
pyruvate:ferredoxin 2-oxidoreductase (CoA-acetylating) | H(+) + CO(2) + reduced ferredoxin + acetyl-CoA(4-) <=> CoA + oxidized ferredoxin + pyruvate | intracellular | 1.2.7.-, 1.2.7.1 | porB or SMAR_RS05175 or SMAR_RS05180 or SMAR_RS05185 or SMAR_RS07520 or SMAR_RS07525 or SMAR_RS07530 or SMAR_RS07535 or lpdA or MetaCyc_GHK2_291_MONOMER or MetaCyc_GHK2_1030_MONOMER or MetaCyc_GHK2_1031_MONOMER or MetaCyc_GHK2_1501_MONOMER or MetaCyc_GHK2_1502_MONOMER or MetaCyc_GHK2_1503_MONOMER or MetaCyc_GHK2_1504_MONOMER | -
ATP:pyruvate 2-O-phosphotransferase | pyruvate + ATP <=> H(+) + ADP + phosphoenolpyruvate | intracellular | 2.7.1.40 | pyk or ndk or ppsA or MetaCyc_GHK2_924_MONOMER | -
ATP:pyruvate,water phosphotransferase | H2O + pyruvate + ATP <=> 2 H(+) + AMP + phosphoenolpyruvate + phosphate | intracellular | 2.7.9.2 | ppsA or pyk or MetaCyc_GHK2_141_MONOMER | -
NTP:pyruvate O2-phosphotransferase | pyruvate + ribonucleoside triphosphate <=> ribonucleoside diphosphate + phosphoenolpyruvate | intracellular | 2.7.1.40 | pyk or ppsA | -
Pyruvate:carbon-dioxide ligase (ADP-forming) | pyruvate + ATP + bicarbonate <=> H(+) + oxaloacetate + ADP + phosphate | intracellular | 6.4.1.1 | SMAR_RS00705 or oadA or MetaCyc_GHK2_140_MONOMER | -
oxaloacetate carboxy-lyase (pyruvate-forming) | H(+) + oxaloacetate <=> CO(2) + pyruvate | intracellular | 1.1.1.38, 1.1.1.40, 4.1.1.-, 4.1.1.3 | SMAR_RS00705 or oadA or MetaCyc_GHK2_341_MONOMER or MetaCyc_GHK2_1557_MONOMER or MetaCyc_GHK2_1558_MONOMER | -
pyruvate:thiamin diphosphate acetaldehydetransferase (decarboxylating) | H(+) + H(+) + pyruvate + Thiamine diphosphate <=> CO(2) + 2-Hydroxyethyl-ThPP | intracellular | 1.2.4.1, 2.2.1.6, 4.1.1.1 | lpdA or porB or SMAR_RS05175 or SMAR_RS05180 or SMAR_RS05185 or SMAR_RS07520 or SMAR_RS07525 or SMAR_RS07530 or SMAR_RS07535 | -
R03270 | H(+) + [Dihydrolipoyllysine-residue acetyltransferase] S-acetyldihydrolipoyllysine + Thiamine diphosphate <=> 2-Hydroxyethyl-ThPP + Enzyme N6-(lipoyl)lysine | intracellular | 1.2.4.1 | lpdA or porB or SMAR_RS05175 or SMAR_RS05180 or SMAR_RS05185 or SMAR_RS07520 or SMAR_RS07525 or SMAR_RS07530 or SMAR_RS07535 | -
enzyme N6-(dihydrolipoyl)lysine:NAD+ oxidoreductase | H(+) + NADH(2-) + Enzyme N6-(lipoyl)lysine <=> dihydrolipoylprotein + NAD(+) | intracellular | 1.8.1.4 | lpdA or SMAR_RS07500 or SMAR_RS07505 or porB or SMAR_RS05175 or SMAR_RS05180 or SMAR_RS05185 or SMAR_RS07520 or SMAR_RS07525 or SMAR_RS07530 or SMAR_RS07535 | -
acetyl-CoA:enzyme N6-(dihydrolipoyl)lysine S-acetyltransferase | dihydrolipoylprotein + acetyl-CoA(4-) <=> CoA + [Dihydrolipoyllysine-residue acetyltransferase] S-acetyldihydrolipoyllysine | intracellular | 2.3.1.12 | lpdA or porB or SMAR_RS05175 or SMAR_RS05180 or SMAR_RS05185 or SMAR_RS07520 or SMAR_RS07525 or SMAR_RS07530 or SMAR_RS07535 | -
(S)-malate:NAD+ oxidoreductase | H(+) + NADH(2-) + oxaloacetate <=> NAD(+) + (S)-malate | intracellular | 1.1.1.299, 1.1.1.37, 1.1.1.38 | - | -
(S)-malate hydro-lyase (fumarate-forming) | H2O + fumarate(2-) <=> (S)-malate | intracellular | 4.2.1.2 | - | -
Acetyl-CoA:formate C-acetyltransferase | CoA + pyruvate <=> acetyl-CoA(4-) + formate | intracellular | 1.97.1.4, 2.3.1.54 | porB or SMAR_RS05175 or SMAR_RS05180 or SMAR_RS05185 or lpdA or SMAR_RS07520 or SMAR_RS07525 or SMAR_RS07530 or SMAR_RS07535 | -
Acetyl-CoA:carbon-dioxide ligase (ADP-forming) | H(+) + malonyl-CoA(5-) + ADP + phosphate <=> acetyl-CoA(4-) + ATP + bicarbonate | intracellular | 6.4.1.2 | SMAR_RS07415 | -

Subsystem: Pyruvate metabolism